Cardiolipin Biosynthesis CL(18:0/20:4(5Z,8Z,11Z,14Z)/18:2(9Z,12Z)/20:2(11Z,14Z)) (SMP0335362)

Organism: Mus musculus
Category: Metabolite Pathway / Metabolic

Summary
Cardiolipin (CL) is an important component of the inner mitochondrial membrane where it constitutes about 20% of the total lipid composition. It is essential for the optimal function of numerous enzymes that are involved in mitochondrial energy metabolism (Wikipedia). Cardiolipin biosynthesis occurs mainly in the mitochondria, but there also exists an alternative synthesis route for CDP-diacylglycerol that takes place in the endoplasmic reticulum. This second route may supplement this pathway. All membrane-localized enzymes are coloured dark green in the image. First, dihydroxyacetone phosphate (or glycerone phosphate) from glycolysis is used by the cytosolic enzyme glycerol-3-phosphate dehydrogenase [NAD(+)] to synthesize sn-glycerol 3-phosphate. Second, the mitochondrial outer membrane enzyme glycerol-3-phosphate acyltransferase esterifies an acyl-group to the sn-1 position of sn-glycerol 3-phosphate to form 1-acyl-sn-glycerol 3-phosphate (lysophosphatidic acid or LPA). Third, the enzyme 1-acyl-sn-glycerol-3-phosphate acyltransferase converts LPA into phosphatidic acid (PA or 1,2-diacyl-sn-glycerol 3-phosphate) by esterifying an acyl-group to the sn-2 position of the glycerol backbone. PA is then transferred to the inner mitochondrial membrane to continue cardiolipin synthesis. Fourth, magnesium-dependent phosphatidate cytidylyltransferase catalyzes the conversion of PA into CDP-diacylglycerol. Fifth, CDP-diacylglycerol--glycerol-3-phosphate 3-phosphatidyltransferase synthesizes phosphatidylglycerophosphate (PGP). Sixth, phosphatidylglycerophosphatase and protein-tyrosine phosphatase dephosphorylates PGP to form phosphatidylglycerol (PG). Last, cardiolipin synthase catalyzes the synthesis of cardiolipin by transferring a phosphatidyl group from a second CDP-diacylglycerol to PG. It requires a divalent metal cation cofactor.

Reactions among these elements
1. Dihydroxyacetone phosphate + NADH => Glycerol 3-phosphate + NAD; catalyst: Glycerol-3-phosphate dehydrogenase [NAD(+)], cytoplasmic (Gpd1)
2. LysoPA(18:0/0:0) + Arachidonyl-CoA => PA(18:0/20:4(5Z,8Z,11Z,14Z)) + Coenzyme A; catalyst: 1-Acyl-sn-glycerol-3-phosphate acyltransferase epsilon (Agpat5)
3. Cytidine triphosphate + PA(18:0/20:4(5Z,8Z,11Z,14Z)) => Pyrophosphate + CDP-DG(18:0/20:4(5Z,8Z,11Z,14Z)); catalyst: Phosphatidate cytidylyltransferase 2 (Cds2)
4. CDP-DG(18:0/20:4(5Z,8Z,11Z,14Z)) + Glycerol 3-phosphate => PGP(18:0/20:4(5Z,8Z,11Z,14Z)) + Cytidine monophosphate; catalyst: CDP-diacylglycerol--glycerol-3-phosphate 3-phosphatidyltransferase, mitochondrial (Pgs1)

Proteins
Glycerol-3-phosphate dehydrogenase [NAD(+)], cytoplasmic (Gpd1, P13707); Glycerol-3-phosphate dehydrogenase [NAD(+)], cytoplasmic (Gpd1, Q5DTS5); 1-Acyl-sn-glycerol-3-phosphate acyltransferase epsilon (Agpat5, Q9D1E8); 1-acyl-sn-glycerol-3-phosphate acyltransferase epsilon (Agpat5, Q8CGN6); Phosphatidate cytidylyltransferase 2 (Cds2, Q99L43); Phosphatidate cytidylyltransferase 2 (Cds2, Q6NSU1); CDP-diacylglycerol--glycerol-3-phosphate 3-phosphatidyltransferase, mitochondrial (Pgs1, Q8BHF7); CDP-diacylglycerol--glycerol-3-phosphate 3-phosphatidyltransferase, mitochondrial (Pgs1, Q8R4R7); Phosphatidylglycerophosphatase and protein-tyrosine phosphatase 1 (Ptpmt1, Q66GT5); Phosphatidylglycerophosphatase and protein-tyrosine phosphatase 1 (Ptpmt1, Q9D622); Glycerol-3-phosphate acyltransferase; Cardiolipin synthase

Genes in the diagram
Gpam, Crls1

Metabolites
Arachidonyl-CoA; CDP-DG(18:0/20:4(5Z,8Z,11Z,14Z)); Coenzyme A; Cytidine monophosphate; Cytidine triphosphate; Dihydroxyacetone phosphate; Glycerol 3-phosphate; Heptadecanoyl-CoA; Hydrogen Ion; LysoPA(18:0/0:0); NAD; NADH; PA(18:0/20:4(5Z,8Z,11Z,14Z)); PG(16:0/16:0); PGP(18:0/20:4(5Z,8Z,11Z,14Z)); Phosphate; Pyrophosphate; Water

References
PMID 3027100, PMID 3755721, PMID 3015943, PMID 1721057, PMID 16682971, PMID 16141072